A KEGG organism pathway
Organism: Mesorhizobium sp. Pch-S (Prokaryotes > Bacteria > Alphaproteobacteria > Mesorhizobium)
Genes are placed on KEGG's reference pathway by orthology. The organism may not use every step.

Interactions and regulation (reference wiring, genes placed by orthology)
- Key: -> activation, -| inhibition, => induced expression, =| repressed expression, --- binding, -+- dissociation, ..> indirect effect, -/- lost interaction, ... state change.
- C1M53_11095 [crp] => C1M53_06410 [zur]/C1M53_16725 [zur]

Genes
- C1M53_27270: RNA chaperone Hfq [K03666]
- C1M53_10150: 3-deoxy-7-phosphoheptulonate synthase [K01626; EC 2.5.1.54]
- C1M53_28555: 3-deoxy-7-phosphoheptulonate synthase class II [K01626; EC 2.5.1.54]
- C1M53_12085: PhzF family phenazine biosynthesis protein [K06998; EC 5.3.3.17]
- C1M53_23775: phenazine biosynthesis protein PhzF [K06998; EC 5.3.3.17]
- C1M53_09610: DNA-binding response regulator [K07667]
- trbB (C1M53_15415): P-type conjugative transfer ATPase TrbB [K20527; EC 7.4.2.8]
- C1M53_15420: conjugal transfer protein TrbC [K20528]
- C1M53_15425: conjugal transfer protein [K20529]
- trbJ (C1M53_15435): P-type conjugative transfer protein TrbJ [K20266]
- trbL (C1M53_15445): P-type conjugative transfer protein TrbL [K07344]
- C1M53_15450: conjugal transfer protein TrbF [K20531]
- trbG (C1M53_15455): P-type conjugative transfer protein TrbG [K20532]
- C1M53_15460: conjugal transfer protein TraI [K20533]
- C1M53_05800: ABC transporter substrate-binding protein [K02055]
- C1M53_09430: spermidine/putrescine ABC transporter substrate-binding protein [K02055]
- C1M53_09520: ABC transporter [K02055]
- C1M53_09685: ABC transporter substrate-binding protein [K02055]
- C1M53_17765: iron ABC transporter substrate-binding protein [K02055]
- C1M53_19100: ABC transporter substrate-binding protein [K02055]
- C1M53_20590: hypothetical protein [K02055]
- C1M53_05810: ABC transporter permease [K02053]
- C1M53_09415: spermidine/putrescine ABC transporter permease [K02053]
- C1M53_09510: polyamine ABC transporter permease [K02053]
- C1M53_09700: spermidine/putrescine ABC transporter permease [K02053]
- C1M53_17775: spermidine/putrescine ABC transporter permease [K02053]
- C1M53_19115: ABC transporter permease [K02053]
- C1M53_09420: spermidine/putrescine ABC transporter permease [K02054]
- C1M53_09515: ABC transporter permease [K02054]
- C1M53_09695: ABC transporter permease [K02054]
- C1M53_17770: acriflavin resistance protein [K02054]
- C1M53_19110: ABC transporter permease [K02054]
- C1M53_05815: polyamine ABC transporter ATP-binding protein [K02052]
- C1M53_09425: polyamine ABC transporter ATP-binding protein [K02052]
- C1M53_09505: spermidine/putrescine ABC transporter [K02052]
- C1M53_09690: polyamine ABC transporter ATP-binding protein [K02052]
- C1M53_17780: spermidine/putrescine ABC transporter ATP-binding protein [K02052]
- C1M53_19105: polyamine ABC transporter ATP-binding protein [K02052]
- C1M53_00645: branched chain amino acid ABC transporter substrate-binding protein [K01999]
- C1M53_00650: branched chain amino acid ABC transporter substrate-binding protein [K01999]
- C1M53_02640: branched-chain amino acid ABC transporter substrate-binding protein [K01999]
- C1M53_06680: hypothetical protein [K01999]
- C1M53_09125: amino acid ABC transporter substrate-binding protein [K01999]
- C1M53_09660: branched-chain amino acid ABC transporter substrate-binding protein [K01999]
- C1M53_10735: amino acid ABC transporter substrate-binding protein [K01999]
- C1M53_10790: ABC transporter permease [K01999]
- C1M53_12700: branched chain amino acid ABC transporter substrate-binding protein [K01999]
- C1M53_13245: branched chain amino acid ABC transporter substrate-binding protein [K01999]
- C1M53_18975: ABC transporter substrate-binding protein [K01999]
- C1M53_19020: ABC transporter substrate-binding protein [K01999]
- C1M53_19465: amino acid ABC transporter substrate-binding protein [K01999]
- C1M53_19720: ABC transporter substrate-binding protein [K01999]
- C1M53_19765: ABC transporter substrate-binding protein [K01999]
- C1M53_28100: branched-chain amino acid ABC transporter substrate-binding protein [K01999]
- C1M53_28160: hypothetical protein [K01999]
- C1M53_30750: amino acid ABC transporter substrate-binding protein [K01999]
- C1M53_30945: ABC transporter substrate-binding protein [K01999]
- C1M53_02635: branched-chain amino acid ABC transporter permease [K01997]
- C1M53_06675: hypothetical protein [K01997]
- C1M53_09655: branched-chain amino acid ABC transporter permease [K01997]
- C1M53_10745: branched-chain amino acid ABC transporter permease [K01997]
- C1M53_10805: branched-chain amino acid ABC transporter permease [K01997]
- C1M53_13220: branched-chain amino acid ABC transporter permease LivH [K01997]
- C1M53_18905: branched-chain amino acid ABC transporter permease [K01997]
- C1M53_19025: branched-chain amino acid ABC transporter permease [K01997]
- C1M53_19730: branched-chain amino acid ABC transporter permease [K01997]
- C1M53_19750: branched-chain amino acid ABC transporter permease [K01997]
- C1M53_28095: branched-chain amino acid ABC transporter permease [K01997]
- C1M53_28145: hypothetical protein [K01997]
- C1M53_30780: branched-chain amino acid ABC transporter permease [K01997]
- C1M53_06670: hypothetical protein [K01998]
- C1M53_09650: branched-chain amino acid ABC transporter permease [K01998]
- C1M53_10750: branched-chain amino acid ABC transporter permease [K01998]
- C1M53_10810: branched-chain amino acid ABC transporter permease [K01998]
- C1M53_13225: branched-chain amino acid ABC transporter permease [K01998]
- C1M53_19030: branched-chain amino acid ABC transporter permease [K01998]
- C1M53_19715: ABC transporter [K01995]
- C1M53_19745: branched-chain amino acid ABC transporter permease [K01998]
- C1M53_28090: branched-chain amino acid ABC transporter ATP-binding protein [K01995]
- C1M53_28140: hypothetical protein [K01998]
- C1M53_30785: branched-chain amino acid ABC transporter permease [K01998]
- C1M53_02625: ABC transporter ATP-binding protein [K01995]
- C1M53_06665: ABC transporter ATP-binding protein [K01995]
- C1M53_09645: ABC transporter ATP-binding protein [K01995]
- C1M53_10730: amino acid ABC transporter ATP-binding protein [K01995]
- C1M53_10795: ABC transporter ATP-binding protein [K01995]
- C1M53_13230: ABC transporter [K01995]
- C1M53_19035: ABC transporter ATP-binding protein [K01995]
- C1M53_19760: ABC transporter ATP-binding protein [K01995]
- C1M53_28155: ABC transporter ATP-binding protein [K01995]
- C1M53_30770: ABC transporter ATP-binding protein [K01995]
- C1M53_02620: ABC transporter ATP-binding protein [K01996]
- C1M53_09640: ABC transporter ATP-binding protein [K01996]
- C1M53_10740: ABC transporter ATP-binding protein [K01996]
- C1M53_10800: ABC transporter ATP-binding protein [K01996]
- C1M53_13235: ABC transporter ATP-binding protein [K01996]
- C1M53_19040: ABC transporter ATP-binding protein [K01996]
- C1M53_19725: ABC transporter ATP-binding protein [K01996]
- C1M53_19755: ABC transporter ATP-binding protein [K01996]
- C1M53_28085: ABC transporter ATP-binding protein [K01996]
- livF (C1M53_28150): branched-chain amino acid ABC transporter ATP-binding protein [K01996]
- C1M53_30775: ABC transporter ATP-binding protein [K01996]
- C1M53_20730: MBL fold metallo-hydrolase [K13075; EC 3.1.1.81]
- C1M53_19430: hypothetical protein [K20276]
- C1M53_28025: hypothetical protein [K20276]
- C1M53_11230: long-chain fatty acid--CoA ligase [K01897; EC 6.2.1.3]
- C1M53_29025: long-chain fatty acid--CoA ligase [K01897; EC 6.2.1.3]
- C1M53_11095: Crp/Fnr family transcriptional regulator [K10914]
- C1M53_06410: transcriptional repressor [K09823]
- C1M53_16725: transcriptional repressor [K09823]
- ribD (C1M53_29785): bifunctional diaminohydroxyphosphoribosylaminopyrimidine deaminase/5-amino-6-(5-phosphoribosylamino)uracil reductase RibD [K11752; EC 3.5.4.26, 1.1.1.193]
- C1M53_05455: hypothetical protein [K09936]
- C1M53_25285: hypothetical protein [K09936]
- C1M53_01030: ABC transporter substrate-binding protein [K15580]
- C1M53_01025: ABC transporter [K15581]
- C1M53_01020: peptide ABC transporter permease [K15582]
- C1M53_01015: microcin ABC transporter ATP-binding protein [K10823]
- C1M53_00150: ABC transporter substrate-binding protein [K02035]
- C1M53_02515: peptide ABC transporter substrate-binding protein [K02035]
- C1M53_02550: peptide ABC transporter substrate-binding protein [K02035]
- C1M53_02935: peptide ABC transporter substrate-binding protein [K02035]
- C1M53_02940: peptide ABC transporter substrate-binding protein [K02035]
- C1M53_02960: peptide ABC transporter substrate-binding protein [K02035]
- C1M53_04165: diguanylate cyclase [K02035]
- C1M53_04495: ABC transporter substrate-binding protein [K02035]
- C1M53_05760: peptide ABC transporter substrate-binding protein [K02035]
- C1M53_06095: peptide ABC transporter substrate-binding protein [K02035]
- C1M53_10585: ABC transporter substrate-binding protein [K02035]
- C1M53_13035: diguanylate cyclase [K02035]
- C1M53_17835: diguanylate cyclase [K02035]
- C1M53_18265: peptide ABC transporter substrate-binding protein [K02035]
- C1M53_19220: hypothetical protein [K02035]
- C1M53_20940: oligopeptide ABC transporter substrate-binding protein [K02035]
- C1M53_21550: hypothetical protein [K02035]
- C1M53_21610: peptide ABC transporter [K02035]
- C1M53_21820: peptide ABC transporter substrate-binding protein [K02035]
- C1M53_21955: diguanylate cyclase [K02035]
- C1M53_23115: ABC transporter substrate-binding protein [K02035]
- C1M53_24570: ABC transporter substrate-binding protein [K02035]
- C1M53_27335: ABC transporter substrate-binding protein [K02035]
- C1M53_27410: ABC transporter substrate-binding protein [K02035]
- C1M53_28605: peptide ABC transporter substrate-binding protein [K02035]
- C1M53_29225: hypothetical protein [K02035]
- C1M53_02505: peptide ABC transporter permease [K02033]
- C1M53_02555: peptide ABC transporter permease [K02033]
- C1M53_02945: ABC transporter permease [K02033]
- C1M53_04170: ABC transporter permease [K02033]
- C1M53_04490: peptide ABC transporter permease [K02033]
- C1M53_06110: ABC transporter permease [K02033]
- C1M53_10590: peptide ABC transporter permease [K02033]
- C1M53_16605: ABC transporter permease [K02033]
- C1M53_18255: peptide ABC transporter permease [K02033]
- C1M53_19215: ABC transporter permease [K02033]
- C1M53_20930: ABC transporter permease [K02033]
- C1M53_21555: peptide ABC transporter permease [K02033]
- C1M53_21660: ABC transporter permease [K02033]
- C1M53_21825: peptide ABC transporter permease [K02033]
- C1M53_21960: peptide ABC transporter permease [K02033]
- C1M53_23105: ABC transporter permease [K02033]
- C1M53_27340: ABC transporter permease [K02033]
- C1M53_27430: peptide ABC transporter [K02033]
- C1M53_28600: glutathione ABC transporter permease GsiC [K02033]
- C1M53_29230: hypothetical protein [K02033]
- C1M53_02510: peptide ABC transporter permease [K02034]
- C1M53_02560: ABC transporter permease [K02034]
- C1M53_02950: ABC transporter permease [K02034]
- C1M53_04175: ABC transporter permease [K02034]
- C1M53_04485: D,D-dipeptide ABC transporter permease [K02034]
- C1M53_06115: peptide ABC transporter permease [K02034]
- C1M53_10595: D,D-dipeptide ABC transporter permease [K02034]
- C1M53_16600: ABC transporter permease [K02034]
- C1M53_18260: peptide ABC transporter permease [K02034]
- C1M53_19210: ABC transporter permease [K02034]
- C1M53_20935: peptide ABC transporter permease [K02034]
- C1M53_21655: ABC transporter permease [K02034]
- C1M53_21830: peptide ABC transporter permease [K02034]
- C1M53_21965: peptide ABC transporter permease [K02034]
- C1M53_23100: ABC transporter permease [K02034]
- C1M53_24560: peptide ABC transporter permease [K02034]
- C1M53_27345: nickel ABC transporter permease [K02034]
- C1M53_27425: peptide ABC transporter permease [K02034]
- C1M53_28595: peptide ABC transporter permease [K02034]
- C1M53_29235: peptide ABC transporter permease [K02034]
- C1M53_02500: ABC transporter ATP-binding protein [K02031]
- C1M53_02535: peptide ABC transporter ATP-binding protein [K02031]
- C1M53_02955: ABC transporter [K02031]
- C1M53_04180: ABC transporter ATP-binding protein [K02031]
- C1M53_04480: peptide ABC transporter ATP-binding protein [K02031]
- C1M53_06120: ABC transporter ATP-binding protein [K02031]
- C1M53_10600: peptide ABC transporter ATP-binding protein [K02031]
- C1M53_16595: ABC transporter ATP-binding protein [K02031]
- C1M53_18250: ABC transporter ATP-binding protein [K02031]
- C1M53_19205: ABC transporter ATP-binding protein [K02031]
- oppD (C1M53_20920): ABC transporter ATP-binding protein [K02031]
- C1M53_21565: ABC transporter ATP-binding protein [K02031]
- C1M53_21640: dipeptide/oligopeptide/nickel ABC transporter ATP-binding protein [K02031]
- C1M53_21835: sugar ABC transporter ATP-binding protein [K02031]
- C1M53_23095: ABC transporter ATP-binding protein [K02031]
- C1M53_24555: microcin ABC transporter ATP-binding protein [K02031]
- C1M53_27350: ABC transporter ATP-binding protein [K02031]
- C1M53_27420: peptide ABC transporter ATP-binding protein [K02031]
- C1M53_28615: ABC transporter ATP-binding protein [K02031]
- C1M53_29240: peptide ABC transporter ATP-binding protein [K02031]
- C1M53_02495: peptide ABC transporter ATP-binding protein [K02032]
- C1M53_04475: ABC transporter ATP-binding protein [K02032]
- C1M53_10605: ABC transporter ATP-binding protein [K02032]
- C1M53_16590: peptide ABC transporter ATP-binding protein [K02032]
- C1M53_21635: ABC transporter ATP-binding protein [K02032]
- C1M53_10900: membrane protein insertase YidC [K03217]
- C1M53_09480: protein translocase subunit SecDF [K12257]
- C1M53_29325: protein translocase subunit SecDF [K12257]
- C1M53_30025: preprotein translocase subunit SecE [K03073]
- C1M53_27115: preprotein translocase subunit SecG [K03075]
- C1M53_29825: preprotein translocase subunit SecY [K03076]
- yajC (C1M53_29330): preprotein translocase subunit YajC [K03210]
- C1M53_15035: preprotein translocase subunit SecA [K03070; EC 7.4.2.8]
- C1M53_12040: signal recognition particle-docking protein FtsY [K03110]
- C1M53_11555: protein-export chaperone SecB [K03071]
- C1M53_12215: signal recognition particle protein [K03106; EC 3.6.5.4]

This pathway is Quorum sensing - Mesorhizobium sp. Pch-S.
KEGG pathway mesp02024
Class: Cellular Processes > Cellular community - prokaryotes
